1382922.3 (emmamglass/PATHGENN): Pantothenate and CoA biosynthesis
Organism: Helicobacter pylori oki128
10 reactions and 7 genes.
The model file names no subsystems; reactions are grouped by the subsystem or pathway that their identifiers have in BiGG, VMH, KEGG or MetaCyc, so a group may be only a fragment of its pathway.
The model names genes by KEGG entries, such as hpyd:HPOKI128_03865. These are probably homologs, not this organism's own genes.

1. CoA:apo-[acyl-carrier-protein] pantetheinephosphotransferase (rxn06023_c), EC 2.7.8.-, 2.7.8.7
   apo-ACP + CoA <=> Adenosine 3-5-bisphosphate + ACP  (cytosol)
   Genes: hpyd:HPOKI128_03865

2. ATP:pantothenate 4'-phosphotransferase (rxn02128_c), EC 2.7.1.33, 2.7.1.34
   Pantetheine + ATP <=> Phosphopantetheine + ADP + H+  (cytosol)
   Genes: hpyd:HPOKI128_04135

3. Pantetheine-Phosphate Adenylyltransferase (rxn32643_c), EC 2.7.7.3
   ATP + Phosphopantetheine => PPi + Dephospho-CoA  (cytosol)
   Genes: hpo:HMPREF4655_20073

4. Dephospho-Coa Kinase (rxn33067_c), EC 2.7.1.24
   Dephospho-CoA + ATP => ADP + CoA + H+  (cytosol)
   Genes: hpyd:HPOKI128_04000

5. ATP:pantothenate 4'-phosphotransferase (rxn12510_c), EC 2.7.1.33
   ATP + PAN <=> ADP + H+ + 4-phosphopantothenate  (cytosol)
   Genes: hpyd:HPOKI128_04135

6. (R)-4'-Phosphopantothenate:L-Cysteine Ligase (rxn09177_c), EC 6.3.2.5
   4-phosphopantothenate + CTP + L-Cysteine => PPi + CMP + 2 H+ + (R)-4'-Phosphopantothenoyl-L-cysteine  (cytosol)
   Genes: hpyd:HPOKI128_04050

7. N-[(R)-4'-Phosphopantothenoyl]-L-cysteine carboxy-lyase (rxn02341_c), EC 4.1.1.36
   (R)-4'-Phosphopantothenoyl-L-cysteine + H+ => Phosphopantetheine + CO2  (cytosol)
   Genes: hpyd:HPOKI128_04050

8. ATP:pantothenate 4'-phosphotransferase (rxn03047_c), EC 2.7.1.33
   N-Pantothenoylcysteine + ATP <=> ADP + H+ + (R)-4'-Phosphopantothenoyl-L-cysteine  (cytosol)
   Genes: hpyd:HPOKI128_04135

9. 2,3-Dihydroxy-3-Methylbutanoate:Nadp+ Oxidoreductase (Isomerizing) (rxn33637_c), EC 1.1.1.86
   ALCTT + NADPH + H+ <=> 2,3-Dihydroxy-isovalerate + NADP  (cytosol)
   Genes: hpd:KHP_0323

10. 3-CH3-2-OXOBUTANOATE-OH-CH3-XFER-RXN (rxn30578_c), EC 2.1.2.11
   H2O + 3-Methyl-2-oxobutanoate + 5-10-Methylenetetrahydrofolate <=> 2-Dehydropantoate + Tetrahydrofolate  (cytosol)
   Genes: hpyd:HPOKI128_02045